Threonine and Lysine Metabolism in an organism or community that the file does not name
Subsystem of E_eligens (behzadk/ParaGEM), a genome-scale metabolic model of an organism or community that the file does not name. It holds 10 reactions and 15 genes.
The model file names no subsystems; reactions are grouped by the subsystem or pathway that their identifiers have in BiGG, VMH, KEGG or MetaCyc, so a group may be only a fragment of its pathway.

1. Aspartate kinase, EC 2.7.2.4
   L-Aspartate + ATP <=> 4-Phospho-L-aspartate + ADP  (cytosol)
   Genes: ACR71407_1

2. L-allo-threonine dehydrogenase, EC 1.1.1.381
   L-Allo-threonine + NADP+ <=> L-2-Amino-3-oxobutanoate + H+ + NADPH  (cytosol)
   Genes: ACR71390_1

3. Diaminopimelate epimerase, EC 5.1.1.7
   LL-2,6-Diaminoheptanedioate <=> Meso-2,6-Diaminoheptanedioate  (cytosol)
   Genes: ACR71449_1

4. Diaminopimelate decarboxylase, EC 4.1.1.20
   Meso-2,6-Diaminoheptanedioate + H+ => CO2 + L-Lysine  (cytosol)
   Genes: ACR71152_1 or ACR71951_1

5. Lysine decarboxylase, EC 4.1.1.18
   H+ + L-Lysine => 1,5-Diaminopentane + CO2  (cytosol)
   Genes: ACR71060_1 or ACR72419_1

6. Homoserine dehydrogenase (NADPH), EC 1.1.1.3
   L-Homoserine + NADP+ <=> L-Aspartate 4-semialdehyde + H+ + NADPH  (cytosol)
   Genes: ACR71406_1 or ACR72430_1

7. Dihydrodipicolinate synthase
   L-Aspartate 4-semialdehyde + Pyruvate => 2,3-Dihydrodipicolinate + H+ + 2 H2O  (cytosol)
   Genes: ACR72580_1

8. Dihydrodipicolinate reductase (NADPH), EC 1.3.1.26
   2,3-Dihydrodipicolinate + H+ + NADPH => NADP+ + 2,3,4,5-Tetrahydrodipicolinate  (cytosol)
   Genes: ACR72579_1

9. Succinyldiaminopimelate transaminase, EC 2.6.1.17
   2-Oxoglutarate + N-Succinyl-LL-2,6-diaminoheptanedioate <=> L-Glutamate + N-Succinyl-2-L-amino-6-oxoheptanedioate  (cytosol)
   Genes: ACR71609_1 or ACR72250_1 or ACR73741_1

10. Threonine synthase, EC 4.2.3.1
   H2O + O-Phospho-L-homoserine => Phosphate + L-Threonine  (cytosol)
   Genes: ACR72359_1

Genes: ACR71407_1, ACR71390_1, ACR71152_1, ACR71951_1, ACR71449_1, ACR72579_1, ACR72580_1, ACR71406_1, ACR72430_1, ACR71060_1, ACR72419_1, ACR71609_1, ACR72250_1, ACR73741_1, ACR72359_1